A KEGG organism pathway
Organism: Riemerella anatipestifer ATCC 11845 = DSM 15868 (Prokaryotes > Bacteria > Bacteroidota > Riemerella)
The steps and any description are KEGG's general ones. This genome's genes are matched to them by orthology.

Reaction sequence 1:
1. alpha-D-Glucose => alpha-D-Glucose 6-phosphate. ATP + alpha-D-Glucose <=> ADP + alpha-D-Glucose 6-phosphate (R01786, EC 2.7.1.2). Catalysed by glucokinase: Riean_1552; glucokinase: Riean_1346.
2. alpha-D-Glucose 6-phosphate <=> D-Fructose 6-phosphate (R13199, EC 5.3.1.9). Catalysed by glucose-6-phosphate isomerase: Riean_0764.
3. D-Fructose 6-phosphate => D-Fructose 1,6-bisphosphate. ATP + D-Fructose 6-phosphate <=> ADP + D-Fructose 1,6-bisphosphate (R00756, EC 2.7.1.11). Catalysed by 6-phosphofructokinase 1: Riean_0595.
4. D-Fructose 1,6-bisphosphate <=> Glycerone phosphate + D-Glyceraldehyde 3-phosphate (R01068, EC 4.1.2.13). Catalysed by fructose-bisphosphate aldolase, class II: Riean_0927.
5. Glycerone phosphate <=> D-Glyceraldehyde 3-phosphate. D-Glyceraldehyde 3-phosphate <=> Glycerone phosphate (R01015, EC 5.3.1.1). Catalysed by triosephosphate isomerase (TIM): Riean_0266.
6. D-Glyceraldehyde 3-phosphate <=> 3-Phospho-D-glyceroyl phosphate. D-Glyceraldehyde 3-phosphate + Orthophosphate + NAD+ <=> 3-Phospho-D-glyceroyl phosphate + NADH + H+ (R01061, EC 1.2.1.12). Catalysed by glyceraldehyde 3-phosphate dehydrogenase (phosphorylating): Riean_0594.
7. 3-Phospho-D-glyceroyl phosphate <=> 3-Phospho-D-glycerate. ATP + 3-Phospho-D-glycerate <=> ADP + 3-Phospho-D-glyceroyl phosphate (R01512, EC 2.7.2.3). Catalysed by phosphoglycerate kinase: Riean_1089.
8. 3-Phospho-D-glycerate <=> 2-Phospho-D-glycerate. 2-Phospho-D-glycerate <=> 3-Phospho-D-glycerate (R01518, EC 5.4.2.12). Catalysed by 2,3-bisphosphoglycerate-independent phosphoglycerate mutase: Riean_0163.
9. 2-Phospho-D-glycerate <=> Phosphoenolpyruvate. 2-Phospho-D-glycerate <=> Phosphoenolpyruvate + H2O (R00658, EC 4.2.1.11). Catalysed by enolase 1/2/3: Riean_0874.
10. Phosphoenolpyruvate => Pyruvate. ATP + Pyruvate <=> ADP + Phosphoenolpyruvate (R00200, EC 2.7.1.40). Catalysed by pyruvate kinase: Riean_0978.

Reaction sequence 2:
1. Acetyl-CoA + Oxaloacetate <=> Citrate. Citrate + CoA <=> Acetyl-CoA + H2O + Oxaloacetate (R00351, EC 2.3.3.1). Catalysed by citrate synthase: Riean_0875.
2. Citrate => Isocitrate. Citrate <=> cis-Aconitate + H2O (R01325, EC 4.2.1.3). Catalysed by aconitate hydratase A / 2-methylisocitrate dehydratase: Riean_1795. Then: Isocitrate <=> cis-Aconitate + H2O (R01900, EC 4.2.1.3). Catalysed by aconitate hydratase A / 2-methylisocitrate dehydratase: Riean_1795. Alternatively: Citrate <=> Isocitrate (R01324, EC 4.2.1.3). Catalysed by aconitate hydratase A / 2-methylisocitrate dehydratase: Riean_1795.
3. Isocitrate => 2-Oxoglutarate. Isocitrate + NADP+ <=> Oxalosuccinate + NADPH + H+ (R01899, EC 1.1.1.42). Catalysed by isocitrate dehydrogenase: Riean_0199. Then: Oxalosuccinate <=> 2-Oxoglutarate + CO2 (R00268, EC 1.1.1.42). Catalysed by isocitrate dehydrogenase: Riean_0199. Alternatively: Isocitrate + NADP+ <=> 2-Oxoglutarate + CO2 + NADPH + H+ (R00267, EC 1.1.1.42). Catalysed by isocitrate dehydrogenase: Riean_0199.
4. 2-Oxoglutarate + Enzyme N6-(lipoyl)lysine => [Dihydrolipoyllysine-residue succinyltransferase] S-succinyldihydrolipoyllysine. 2-Oxoglutarate + Thiamin diphosphate <=> 3-Carboxy-1-hydroxypropyl-ThPP + CO2 (R00621, EC 1.2.4.2). Catalysed by 2-oxoglutarate dehydrogenase E1 component: Riean_0412. Then: 3-Carboxy-1-hydroxypropyl-ThPP + Enzyme N6-(lipoyl)lysine <=> [Dihydrolipoyllysine-residue succinyltransferase] S-succinyldihydrolipoyllysine + Thiamin diphosphate (R03316, EC 1.2.4.2). Catalysed by 2-oxoglutarate dehydrogenase E1 component: Riean_0412. Alternatively: 2-Oxoglutarate + Enzyme N6-(lipoyl)lysine <=> [Dihydrolipoyllysine-residue succinyltransferase] S-succinyldihydrolipoyllysine + CO2 (R01700, EC 1.2.4.2). Catalysed by 2-oxoglutarate dehydrogenase E1 component: Riean_0412.
5. [Dihydrolipoyllysine-residue succinyltransferase] S-succinyldihydrolipoyllysine => Succinyl-CoA + Enzyme N6-(dihydrolipoyl)lysine. Succinyl-CoA + Enzyme N6-(dihydrolipoyl)lysine <=> CoA + [Dihydrolipoyllysine-residue succinyltransferase] S-succinyldihydrolipoyllysine (R02570, EC 2.3.1.61). Catalysed by 2-oxoglutarate dehydrogenase E2 component (dihydrolipoamide succinyltransferase): Riean_0335, Riean_0411.
6. Enzyme N6-(dihydrolipoyl)lysine => Enzyme N6-(lipoyl)lysine. Enzyme N6-(dihydrolipoyl)lysine + NAD+ <=> Enzyme N6-(lipoyl)lysine + NADH + H+ (R07618, EC 1.8.1.4). Catalysed by dihydrolipoyl dehydrogenase: Riean_0476, Riean_0665.
7. Succinyl-CoA <=> Succinate. ATP + Succinate + CoA <=> ADP + Orthophosphate + Succinyl-CoA (R00405, EC 6.2.1.5). Catalysed by succinyl-CoA synthetase alpha subunit: Riean_0610; succinyl-CoA synthetase beta subunit: Riean_1571.
8. Succinate <=> Fumarate. Quinone + Succinate <=> Hydroquinone + Fumarate (R02164, EC 1.3.5.1). Catalysed by succinate dehydrogenase flavoprotein subunit: Riean_0784; succinate dehydrogenase iron-sulfur subunit: Riean_0783; succinate dehydrogenase cytochrome b subunit: Riean_0785.
9. Fumarate <=> (S)-Malate. (S)-Malate <=> Fumarate + H2O (R01082, EC 4.2.1.2). Catalysed by fumarate hydratase, class I: Riean_1373.
10. (S)-Malate <=> Oxaloacetate. (S)-Malate + NAD+ <=> Oxaloacetate + NADH + H+ (R00342, EC 1.1.1.37). Catalysed by malate dehydrogenase: Riean_0627.

Reaction sequence 3:
1. D-Fructose 6-phosphate + D-Glyceraldehyde 3-phosphate <=> D-Erythrose 4-phosphate + D-Xylulose 5-phosphate (R01067, EC 2.2.1.1). Catalysed by transketolase: Riean_0363, Riean_0370.
2. D-Erythrose 4-phosphate + D-Fructose 6-phosphate <=> Sedoheptulose 7-phosphate + D-Glyceraldehyde 3-phosphate. Sedoheptulose 7-phosphate + D-Glyceraldehyde 3-phosphate <=> D-Erythrose 4-phosphate + D-Fructose 6-phosphate (R08575, EC 2.2.1.2). Catalysed by transaldolase: Riean_0060.
3. Sedoheptulose 7-phosphate + D-Glyceraldehyde 3-phosphate <=> D-Ribose 5-phosphate + D-Xylulose 5-phosphate (R01641, EC 2.2.1.1). Catalysed by transketolase: Riean_0363, Riean_0370.
4. D-Xylulose 5-phosphate <=> D-Ribulose 5-phosphate. D-Ribulose 5-phosphate <=> D-Xylulose 5-phosphate (R01529, EC 5.1.3.1). Catalysed by ribulose-phosphate 3-epimerase: Riean_0675.
5. D-Ribulose 5-phosphate <=> D-Ribose 5-phosphate. D-Ribose 5-phosphate <=> D-Ribulose 5-phosphate (R01056, EC 5.3.1.6). Catalysed by ribose 5-phosphate isomerase B: Riean_1170.

Reaction sequence 4:
1. Glycine + Lipoylprotein <=> [Protein]-S8-aminomethyldihydrolipoyllysine + CO2 (R03425, EC 1.4.4.2). Catalysed by glycine cleavage system P protein (glycine dehydrogenase): Riean_0705.
2. [Protein]-S8-aminomethyldihydrolipoyllysine + Tetrahydrofolate <=> Dihydrolipoylprotein + 5,10-Methylenetetrahydrofolate + Ammonia (R04125, EC 2.1.2.10). Catalysed by glycine cleavage system T protein (aminomethyltransferase): Riean_0162.
3. Dihydrolipoylprotein => Lipoylprotein. Dihydrolipoylprotein + NAD+ <=> Lipoylprotein + NADH + H+ (R03815, EC 1.8.1.4). Catalysed by dihydrolipoyl dehydrogenase: Riean_0476, Riean_0665.
4. From the substrate of step 2: Glycine + Tetrahydrofolate => Ammonia + 5,10-Methylenetetrahydrofolate. Glycine + Tetrahydrofolate + NAD+ <=> 5,10-Methylenetetrahydrofolate + Ammonia + CO2 + NADH + H+ (R01221, EC 1.4.1.27). Catalysed by glycine cleavage system P protein (glycine dehydrogenase): Riean_0705; dihydrolipoyl dehydrogenase: Riean_0476, Riean_0665; glycine cleavage system T protein (aminomethyltransferase): Riean_0162; glycine cleavage system H protein: Riean_1531.

Reaction sequence 5:
1. L-Serine => O-Acetyl-L-serine. L-Serine + Acetyl-CoA <=> O-Acetyl-L-serine + CoA (R00586, EC 2.3.1.30). Catalysed by serine O-acetyltransferase: Riean_0856, Riean_1628.
2. O-Acetyl-L-serine + Hydrogen sulfide => L-Cysteine. O-Acetyl-L-serine + Hydrogen sulfide <=> L-Cysteine + Acetate (R00897, EC 2.5.1.47). Catalysed by cysteine synthase: Riean_1629.

Reaction sequence 6 (genes listed for only part of it):
1. CO2 + D-Ribulose 1,5-bisphosphate => 3-Phospho-D-glycerate. Reaction R00024. No gene is listed for this step.
2. 3-Phospho-D-glycerate <=> 3-Phospho-D-glyceroyl phosphate. Reaction R01512 (Riean_1089), as in step 7 of reaction sequence 1.
3. 3-Phospho-D-glyceroyl phosphate <=> D-Glyceraldehyde 3-phosphate. Reaction R01061 (Riean_0594), as in step 6 of reaction sequence 1.
4. D-Glyceraldehyde 3-phosphate <=> Glycerone phosphate. Reaction R01015 (Riean_0266), as in step 5 of reaction sequence 1.
5. D-Glyceraldehyde 3-phosphate + Glycerone phosphate <=> D-Fructose 1,6-bisphosphate. Reaction R01068 (Riean_0927), as in step 4 of reaction sequence 1.
6. D-Fructose 1,6-bisphosphate => D-Fructose 6-phosphate. D-Fructose 1,6-bisphosphate + H2O <=> D-Fructose 6-phosphate + Orthophosphate (R00762, EC 3.1.3.11). Catalysed by fructose-1,6-bisphosphatase I: Riean_0618.
7. D-Fructose 6-phosphate + D-Glyceraldehyde 3-phosphate <=> D-Erythrose 4-phosphate + D-Xylulose 5-phosphate. Reaction R01067 (Riean_0363, Riean_0370), as in step 1 of reaction sequence 3.
8. D-Erythrose 4-phosphate + Glycerone phosphate => Sedoheptulose 1,7-bisphosphate. Sedoheptulose 1,7-bisphosphate <=> Glycerone phosphate + D-Erythrose 4-phosphate (R01829, EC 4.1.2.13). Catalysed by fructose-bisphosphate aldolase, class II: Riean_0927.
9. From the product of step 7: D-Erythrose 4-phosphate + D-Fructose 6-phosphate <=> Sedoheptulose 7-phosphate + D-Glyceraldehyde 3-phosphate. Reaction R08575 (Riean_0060), as in step 2 of reaction sequence 3.
10. From the product of step 8: Sedoheptulose 1,7-bisphosphate => Sedoheptulose 7-phosphate. Reaction R01845. No gene is listed for this step.
11. Sedoheptulose 7-phosphate + D-Glyceraldehyde 3-phosphate <=> D-Ribose 5-phosphate + D-Xylulose 5-phosphate. Reaction R01641 (Riean_0363, Riean_0370), as in step 3 of reaction sequence 3.
12. D-Ribose 5-phosphate <=> D-Ribulose 5-phosphate. Reaction R01056 (Riean_1170), as in step 5 of reaction sequence 3.
13. From the product of step 11: D-Xylulose 5-phosphate <=> D-Ribulose 5-phosphate. Reaction R01529 (Riean_0675), as in step 4 of reaction sequence 3.
14. D-Ribulose 5-phosphate => D-Ribulose 1,5-bisphosphate. Reaction R01523. No gene is listed for this step.

Reaction sequence 7 (genes listed for only part of it):
1. 3-Phospho-D-glycerate => 3-Phosphonooxypyruvate. 3-Phospho-D-glycerate + NAD+ <=> 3-Phosphonooxypyruvate + NADH + H+ (R01513, EC 1.1.1.95). Catalysed by D-3-phosphoglycerate dehydrogenase / 2-oxoglutarate reductase: Riean_0149, Riean_1573.
2. 3-Phosphonooxypyruvate => O-Phospho-L-serine. O-Phospho-L-serine + 2-Oxoglutarate <=> 3-Phosphonooxypyruvate + L-Glutamate (R04173, EC 2.6.1.52). Catalysed by phosphoserine aminotransferase: Riean_0150.
3. O-Phospho-L-serine => L-Serine. Reaction R00582. No gene is listed for this step.

Reaction sequence 8 (genes listed for only part of it):
1. Phosphoenolpyruvate => Oxaloacetate. Orthophosphate + Oxaloacetate <=> H2O + Phosphoenolpyruvate + CO2 (R00345, EC 4.1.1.31). Catalysed by phosphoenolpyruvate carboxylase: Riean_0331.
2. Oxaloacetate <=> L-Aspartate. Reaction R00355. No gene is listed for this step.
3. L-Aspartate <=> Oxaloacetate. Reaction R00355. No gene is listed for this step.
4. Oxaloacetate => Phosphoenolpyruvate. ATP + Oxaloacetate <=> ADP + Phosphoenolpyruvate + CO2 (R00341, EC 4.1.1.49). Catalysed by phosphoenolpyruvate carboxykinase (ATP): Riean_1106.

Further reactions:
* Acetyl-CoA => Malonyl-CoA. ATP + Acetyl-CoA + HCO3- <=> ADP + Orthophosphate + Malonyl-CoA (R00742, EC 6.4.1.2). Catalysed by acetyl-CoA carboxylase, biotin carboxylase subunit: Riean_0999; acetyl-CoA carboxylase carboxyl transferase subunit alpha: Riean_0844; acetyl-CoA carboxylase carboxyl transferase subunit beta: Riean_0926; acetyl-CoA carboxylase biotin carboxyl carrier protein: Riean_1000.
* Crotonoyl-CoA <=> (S)-3-Hydroxybutanoyl-CoA. (S)-3-Hydroxybutanoyl-CoA <=> Crotonoyl-CoA + H2O (R03026, EC 4.2.1.150). Catalysed by short-chain-enoyl-CoA hydratase: Riean_1422.
* (S)-3-Hydroxybutanoyl-CoA <=> Acetoacetyl-CoA. (S)-3-Hydroxybutanoyl-CoA + NAD+ <=> Acetoacetyl-CoA + NADH + H+ (R01975, EC 1.1.1.35). Catalysed by 3-hydroxyacyl-CoA dehydrogenase: Riean_0064.
* Acetoacetyl-CoA <=> Acetyl-CoA. 2 Acetyl-CoA <=> CoA + Acetoacetyl-CoA (R00238, EC 2.3.1.9). Catalysed by acetyl-CoA C-acetyltransferase: Riean_0693.
* Hydrogen peroxide => Oxygen. 2 Hydrogen peroxide <=> Oxygen + 2 H2O (R00009, EC 1.11.1.6). Catalysed by catalase: Riean_0041, Riean_1424.
* Glycine => L-Serine. 5,10-Methylenetetrahydrofolate + Glycine + H2O <=> Tetrahydrofolate + L-Serine (R00945, EC 2.1.2.1). Catalysed by glycine hydroxymethyltransferase: Riean_0763.
* Coenzyme M 7-mercaptoheptanoylthreonine-phosphate heterodisulfide => Coenzyme B + Coenzyme M. Coenzyme M 7-mercaptoheptanoylthreonine-phosphate heterodisulfide + Dihydromethanophenazine <=> Coenzyme B + Coenzyme M + Methanophenazine (R04540, EC 1.8.98.1). Catalysed by heterodisulfide reductase subunit D: Riean_0988.
* Acetate => Acetyl-CoA. ATP + Acetate + CoA <=> AMP + Diphosphate + Acetyl-CoA (R00235, EC 6.2.1.1). Catalysed by acetyl-CoA synthetase: Riean_0309.
* Formate + Tetrahydrofolate => 10-Formyltetrahydrofolate. Tetrahydrofolate + Formate + ATP <=> ADP + Orthophosphate + 10-Formyltetrahydrofolate (R00943, EC 6.3.4.3). Catalysed by formate--tetrahydrofolate ligase: Riean_0216.
* 10-Formyltetrahydrofolate => 5,10-Methenyltetrahydrofolate. 5,10-Methenyltetrahydrofolate + H2O <=> 10-Formyltetrahydrofolate + H+ (R01655, EC 3.5.4.9). Catalysed by methylenetetrahydrofolate dehydrogenase (NADP+) / methenyltetrahydrofolate cyclohydrolase: 5 (Riean_0765).
* 5,10-Methenyltetrahydrofolate => 5,10-Methylenetetrahydrofolate. 5,10-Methylenetetrahydrofolate + NADP+ <=> 5,10-Methenyltetrahydrofolate + NADPH (R01220, EC 1.5.1.5). Catalysed by methylenetetrahydrofolate dehydrogenase (NADP+) / methenyltetrahydrofolate cyclohydrolase: 5.
* 5,10-Methylenetetrahydrofolate => 5-Methyltetrahydrofolate. 5-Methyltetrahydrofolate + NAD+ <=> 5,10-Methylenetetrahydrofolate + NADH + H+ (R07168, EC 1.5.1.54). Catalysed by methylenetetrahydrofolate reductase (NADH): Riean_1782.
* (S)-Malate <=> Pyruvate + CO2. (S)-Malate + NADP+ <=> Pyruvate + CO2 + NADPH + H+ (R00216, EC 1.1.1.40). Catalysed by malate dehydrogenase (oxaloacetate-decarboxylating)(NADP+): Riean_1470.
* D-Ribose 5-phosphate <=> 5-Phospho-alpha-D-ribose 1-diphosphate. ATP + D-Ribose 5-phosphate <=> AMP + 5-Phospho-alpha-D-ribose 1-diphosphate (R01049, EC 2.7.6.1). Catalysed by ribose-phosphate pyrophosphokinase: Riean_1258.
* (Z)-But-2-ene-1,2,3-tricarboxylate <=> (2S,3R)-3-Hydroxybutane-1,2,3-tricarboxylate. (2S,3R)-3-Hydroxybutane-1,2,3-tricarboxylate <=> (Z)-But-2-ene-1,2,3-tricarboxylate + H2O (R04425, EC 4.2.1.99). Catalysed by aconitate hydratase A / 2-methylisocitrate dehydratase: Riean_1795.
* Pyruvate => Acetyl-CoA. Pyruvate + CoA + NAD+ <=> Acetyl-CoA + CO2 + NADH + H+ (R00209, EC 1.2.1.104). Catalysed by pyruvate dehydrogenase E1 component subunit alpha: Riean_1741; pyruvate dehydrogenase E1 component subunit beta: Riean_0589; dihydrolipoyl dehydrogenase: Riean_0476, Riean_0665; pyruvate dehydrogenase E2 component (dihydrolipoyllysine-residue acetyltransferase): Riean_1740.
* (S)-3-Hydroxybutanoyl-CoA <=> Acetoacetyl-CoA. (S)-3-Hydroxybutanoyl-CoA + NADP+ <=> Acetoacetyl-CoA + NADPH + H+ (R01976, EC 1.1.1.157). Catalysed by 3-hydroxybutyryl-CoA dehydrogenase: Riean_0246.
* 2-Oxoglutarate => Succinyl-CoA. 2-Oxoglutarate + CoA + NAD+ <=> Succinyl-CoA + CO2 + NADH + H+ (R08549, EC 1.2.1.105). Catalysed by 2-oxoglutarate dehydrogenase E1 component: Riean_0412; dihydrolipoyl dehydrogenase: Riean_0476, Riean_0665; 2-oxoglutarate dehydrogenase E2 component (dihydrolipoamide succinyltransferase): Riean_0335, Riean_0411.
* alpha-D-Glucose 6-phosphate <=> beta-D-Fructose 6-phosphate (R02740, EC 5.3.1.9). Catalysed by glucose-6-phosphate isomerase: Riean_0764.
* L-Serine => Ammonia + Pyruvate. L-Serine <=> Pyruvate + Ammonia (R00220, EC 4.3.1.17). Catalysed by L-serine dehydratase: Riean_1690.

This pathway is Carbon metabolism - Riemerella anatipestifer ATCC 11845 = DSM 15868.
KEGG pathway ran01200
Class: Pathway map

Carbon metabolism is the most basic aspect of life. This map presents an overall view of central carbon metabolism, where the number of carbons is shown for each compound denoted by a circle, excluding a cofactor (CoA, CoM, THF, or THMPT) that is replaced by an asterisk. The map contains carbon utilization pathways of glycolysis (map00010), pentose phosphate pathway (map00030), and citrate cycle (map00020), and six known carbon fixation pathways (map00710 and map00720) as well as some pathways of methane metabolism (map00680). The six carbon fixation pathways are: (1) reductive pentose phosphate cycle (Calvin cycle) in plants and cyanobacteria that perform oxygenic photosynthesis, (2) reductive citrate cycle in photosynthetic green sulfur bacteria and some chemolithoautotrophs, (3) 3-hydroxypropionate bi-cycle in photosynthetic green nonsulfur bacteria, two variants of 4-hydroxybutyrate pathways in Crenarchaeota called (4) hydroxypropionate-hydroxybutyrate cycle and (5) dicarboxylate-hydroxybutyrate cycle, and (6) reductive acetyl-CoA pathway in methanogenic bacteria.

Modules complete in this genome:
* Cysteine biosynthesis, serine => cysteine (M00021)
* Citrate cycle, first carbon oxidation, oxaloacetate => 2-oxoglutarate (M00010)
* Citrate cycle, second carbon oxidation, 2-oxoglutarate => oxaloacetate (M00011)
* Glycolysis, core module involving three-carbon compounds (M00002)
* PRPP biosynthesis, ribose-5P => PRPP (M00005)
* Glycolysis (Embden-Meyerhof pathway), glucose => pyruvate (M00001)
* Pentose phosphate pathway, non-oxidative phase, fructose-6P => ribose-5P (M00007)
* Citrate cycle (TCA cycle, Krebs cycle) (M00009)
* Glycine cleavage system (M00621)
* CAM (Crassulacean acid metabolism), dark (M00168)
* Pyruvate oxidation, pyruvate => acetyl-CoA (M00307)
